Nucleotide excision repair - Aeromonas hydrophila YL17
KEGG pathway ahd03420
Organism: Aeromonas hydrophila YL17 (Prokaryotes > Bacteria > other Gammaproteobacteria > Aeromonas)
Genes are placed on KEGG's reference pathway by orthology. The organism may not use every step.
Class: Genetic Information Processing > Replication and repair

Nucleotide excision repair (NER) is a mechanism to recognize and repair bulky DNA damage caused by compounds, environmental carcinogens, and exposure to UV-light. In humans hereditary defects in the NER pathway are linked to at least three diseases: xeroderma pigmentosum (XP), Cockayne syndrome (CS), and trichothiodystrophy (TTD). The repair of damaged DNA involves at least 30 polypeptides within two different sub-pathways of NER known as transcription-coupled repair (TCR-NER) and global genome repair (GGR-NER). TCR refers to the expedited repair of lesions located in the actively transcribed strand of genes by RNA polymerase II (RNAP II). In GGR-NER the first step of damage recognition involves XPC-hHR23B complex together with XPE complex (in prokaryotes, uvrAB complex). The following steps of GGR-NER and TCR-NER are similar.

## Genes
* AI20_07245: transcription-repair coupling factor [K03723; EC 5.6.2.4]
* AI20_21310: ABC-ATPase UvrA [K03701]
* AI20_09230: excinuclease ABC subunit B [K03702]
* uvrC (AI20_05500): excinuclease ABC subunit C [K03703]
* uvrD (AI20_18395): DNA helicase II [K03657; EC 5.6.2.4]
* AI20_18525: DNA polymerase I [K02335; EC 2.7.7.7]
* ligA (AI20_13090): DNA ligase (NAD(+)) LigA [K01972; EC 6.5.1.2]
